iPfu, Genome-scale metabolic model of Pyrococcus furiosus Strain DSM 3638 (zhanglab/GEM-iPfu): "Arginine and Proline Metabolism"
Organism: an organism or community that the file does not name
3 reactions and 3 genes.

reaction | equation | compartment | EC | gene rule | PMID
Ornithine carbamoyltransferase (OrnCT) | L-Ornithine (Orn) + Carbamoyl phosphate (Cbp) <=> Phosphate + L-Citrulline (Clt) | cytosol | 2.1.3.3 | PF0594 | 18702616
L-Arginine:tRNA(Arg) ligase (AMP-forming) | ATP + L-Arginine (Arg-L) + tRNA(Arg) <=> Diphosphate + AMP + L-Arginyl-tRNA(Arg) | cytosol | 6.1.1.19 | PF1380 | -
L-proline:tRNA(Pro) ligase (AMP-forming) | ATP + L-Proline (Pro-L) + tRNA(Pro) <=> Diphosphate + AMP + L-Prolyl-tRNA(Pro) | cytosol | 6.1.1.15 | PF1293 | -

Genes: PF0594, PF1380, PF1293